Path2Models BMID000000140227: Butirosin and neomycin biosynthesis
Organism: Burkholderia mallei (strain NCTC 10247)
3 reactions and 3 genes.
The model assigns no subsystems; reactions are grouped by the KEGG pathway of their KEGG reaction, so a group may be only a fragment of its pathway. Arrows are two-way because the pipeline did not curate directions.

reaction | equation | compartment | EC | gene rule | PMID
MNXR2720_i: ATP:D-glucose 6-phosphotransferase | H(+) + beta-D-glucose 6-phosphate(2-) + ADP ⇌ ATP + D-glucopyranose | intracellular | 2.7.1.1, 2.7.1.2 | BMA10247_2002 | -
MNXR55424_i: FMNH2:NADP+ oxidoreductase | 2 H(+) + flavin mononucleotide + NADPH ⇌ FMNH2 + NADP(+) | intracellular | 1.5.1.-, 1.5.1.29, 1.5.1.38, 1.5.1.39 | BMA10247_A1873 or MetaCyc_GH97_5392_MONOMER | -
MNXR55427_i: FMNH2:NAD+ oxidoreductase | 2 H(+) + NADH(2-) + flavin mononucleotide ⇌ FMNH2 + NAD(+) | intracellular | 1.5.1.-, 1.5.1.29, 1.5.1.39, 1.5.1.41, 1.5.1.42 | BMA10247_A1873 | -